Tyrosine metabolism in an organism or community that the file does not name
Subsystem of AA1 (Toepfer-Lab/C7-maize-syncom), a genome-scale metabolic model of an organism or community that the file does not name. It holds 4 reactions and 6 genes.
The model file names no subsystems; reactions are grouped by the subsystem or pathway that their identifiers have in BiGG, VMH, KEGG or MetaCyc, so a group may be only a fragment of its pathway.

- 3-(4-Hydroxyphenyl)pyruvate + O2 -> CO2 + Homogentisate in the cytosol. 4 Hydroxyphenylpyruvateoxygen oxidoreductase (EC 1.13.11.27), encoded by WP_174208704.1.
- Homogentisate + O2 -> 4 Maleylacetoacetate + H+ in the cytosol. Homogentisateoxygen 1 2 oxidoreductase  decyclizing (EC 1.13.11.5), encoded by WP_079223923.1.
- 4 Maleylacetoacetate -> 4 Fumarylacetoacetate in the cytosol. Maleylacetoacetate isomerase (EC 5.2.1.2), encoded by WP_079221351.1 or WP_079221582.1 or WP_079222431.1 or WP_079225080.1.
- 4 Fumarylacetoacetate + H2O -> Acetoacetate + Fumarate + H+ in the cytosol. Fumarylacetoacetase (EC 3.7.1.2), no gene assigned.

Genes: WP_174208704.1, WP_079223923.1, WP_079221351.1, WP_079221582.1, WP_079222431.1, WP_079225080.1